avenanthramide biosynthesis in Roseicyclus elongatus
Subsystem of Roseibacterium-elongatum (paromita98/RECONSTRUCTION-OF-GENOME-SCALE-METABOLIC-MODEL), a genome-scale metabolic model of Roseicyclus elongatus. It holds 6 reactions and 3 genes.

- ATP + CoA + 4-Coumarate => PPi + H+ + AMP + 4-Coumaroyl-CoA in the cytosol. 4-Coumarate:CoA ligase (AMP-forming) (EC 6.2.1.12), no gene assigned.
- ATP + CoA + Caffeate => PPi + H+ + AMP + Caffeoyl-CoA in the cytosol. Caffeate:CoA ligase (AMP-forming) (EC 6.2.1.12), no gene assigned.
- ATP + CoA + Ferulate => PPi + H+ + AMP + Feruloyl-CoA in the cytosol. Ferulate:CoA ligase (AMP-forming) (EC 6.2.1.34), encoded by NZ_CP004372_1_176562_175000 or NZ_CP004372_1_564909_566279 or NZ_CP004372_1_686528_685026.
- ATP + CoA + Sinapate => PPi + H+ + AMP + Sinapoyl-CoA in the cytosol. Sinapate:CoA ligase (AMP-forming) (EC 6.2.1.12), no gene assigned.
- ATP + CoA + (E)-Cinnamate => PPi + H+ + AMP + Cinnamoyl-CoA in the cytosol. trans-Cinnamate:CoA ligase (AMP-forming) (EC 6.2.1.12), no gene assigned.
- ATP + CoA + 5-Hydroxyferulate => PPi + AMP + 5-Hydroxyferuloyl-CoA in the cytosol. 4-coumarate:CoA ligase (AMP-forming) (EC 6.2.1.12), no gene assigned.